A KEGG organism pathway
Organism: Nostoc sp. PCC 7107 (Prokaryotes > Bacteria > Cyanobacteriota > Nostoc)
Projected from a reference pathway through KEGG orthologs, so not all of it need apply to this organism.

[Reaction sequence 1]
(1) Acetyl-[acyl-carrier protein] + Malonyl-[acyl-carrier protein] => Acetoacetyl-[acp]. Acetyl-[acyl-carrier protein] + Malonyl-[acyl-carrier protein] <=> Acetoacetyl-[acp] + CO2 + Acyl-carrier protein (R04355, EC 2.3.1.179). Catalysed by 3-oxoacyl-[acyl-carrier-protein] synthase II: Nos7107_2460, Nos7107_2720.
(2) Acetoacetyl-[acp] <=> (3R)-3-Hydroxybutanoyl-[acyl-carrier protein]. (3R)-3-Hydroxybutanoyl-[acyl-carrier protein] + NADP+ <=> Acetoacetyl-[acp] + NADPH + H+ (R04533, EC 1.1.1.100). Catalysed by 3-oxoacyl-[acyl-carrier protein] reductase: Nos7107_0953, Nos7107_5203.
(3) (3R)-3-Hydroxybutanoyl-[acyl-carrier protein] <=> But-2-enoyl-[acyl-carrier protein]. (3R)-3-Hydroxybutanoyl-[acyl-carrier protein] <=> But-2-enoyl-[acyl-carrier protein] + H2O (R04428, EC 4.2.1.59). Catalysed by 3-hydroxyacyl-[acyl-carrier-protein] dehydratase: Nos7107_3002.
(4) But-2-enoyl-[acyl-carrier protein] <=> Butyryl-[acp]. Butyryl-[acp] + NAD+ <=> But-2-enoyl-[acyl-carrier protein] + NADH + H+ (R04429, EC 1.3.1.9). Catalysed by enoyl-[acyl-carrier protein] reductase I: Nos7107_2479. Alternatively: Butyryl-[acp] + NADP+ <=> But-2-enoyl-[acyl-carrier protein] + NADPH + H+ (R04430, EC 1.3.1.10). Catalysed by enoyl-[acyl-carrier protein] reductase I: Nos7107_2479.
(5) Butyryl-[acp] + Malonyl-[acyl-carrier protein] => 3-Oxohexanoyl-[acp]. Butyryl-[acp] + Malonyl-[acyl-carrier protein] <=> 3-Oxohexanoyl-[acp] + CO2 + Acyl-carrier protein (R04952, EC 2.3.1.179). Catalysed by 3-oxoacyl-[acyl-carrier-protein] synthase II: Nos7107_2460, Nos7107_2720.
(6) 3-Oxohexanoyl-[acp] <=> (3R)-3-Hydroxyhexanoyl-[acyl-carrier protein]. (3R)-3-Hydroxyhexanoyl-[acyl-carrier protein] + NADP+ <=> 3-Oxohexanoyl-[acp] + NADPH + H+ (R04953, EC 1.1.1.100). Catalysed by 3-oxoacyl-[acyl-carrier protein] reductase: Nos7107_0953, Nos7107_5203.
(7) (3R)-3-Hydroxyhexanoyl-[acyl-carrier protein] <=> trans-Hex-2-enoyl-[acp]. (3R)-3-Hydroxyhexanoyl-[acyl-carrier protein] <=> trans-Hex-2-enoyl-[acp] + H2O (R04954, EC 4.2.1.59). Catalysed by 3-hydroxyacyl-[acyl-carrier-protein] dehydratase: Nos7107_3002.
(8) trans-Hex-2-enoyl-[acp] <=> Hexanoyl-[acp]. Hexanoyl-[acp] + NAD+ <=> trans-Hex-2-enoyl-[acp] + NADH + H+ (R04955, EC 1.3.1.9). Catalysed by enoyl-[acyl-carrier protein] reductase I: Nos7107_2479. Alternatively: Hexanoyl-[acp] + NADP+ <=> trans-Hex-2-enoyl-[acp] + NADPH + H+ (R04956, EC 1.3.1.10). Catalysed by enoyl-[acyl-carrier protein] reductase I: Nos7107_2479.
(9) Hexanoyl-[acp] + Malonyl-[acyl-carrier protein] => 3-Oxooctanoyl-[acp]. Hexanoyl-[acp] + Malonyl-[acyl-carrier protein] <=> 3-Oxooctanoyl-[acp] + CO2 + Acyl-carrier protein (R04957, EC 2.3.1.179). Catalysed by 3-oxoacyl-[acyl-carrier-protein] synthase II: Nos7107_2460, Nos7107_2720.
(10) 3-Oxooctanoyl-[acp] <=> (3R)-3-Hydroxyoctanoyl-[acyl-carrier protein]. (3R)-3-Hydroxyoctanoyl-[acyl-carrier protein] + NADP+ <=> 3-Oxooctanoyl-[acp] + NADPH + H+ (R04536, EC 1.1.1.100). Catalysed by 3-oxoacyl-[acyl-carrier protein] reductase: Nos7107_0953, Nos7107_5203.
(11) (3R)-3-Hydroxyoctanoyl-[acyl-carrier protein] <=> trans-Oct-2-enoyl-[acp]. (3R)-3-Hydroxyoctanoyl-[acyl-carrier protein] <=> trans-Oct-2-enoyl-[acp] + H2O (R04537, EC 4.2.1.59). Catalysed by 3-hydroxyacyl-[acyl-carrier-protein] dehydratase: Nos7107_3002.
(12) trans-Oct-2-enoyl-[acp] <=> Octanoyl-[acp]. Octanoyl-[acp] + NAD+ <=> trans-Oct-2-enoyl-[acp] + NADH + H+ (R04958, EC 1.3.1.9). Catalysed by enoyl-[acyl-carrier protein] reductase I: Nos7107_2479. Alternatively: Octanoyl-[acp] + NADP+ <=> trans-Oct-2-enoyl-[acp] + NADPH + H+ (R04959, EC 1.3.1.10). Catalysed by enoyl-[acyl-carrier protein] reductase I: Nos7107_2479.
(13) Octanoyl-[acp] + Malonyl-[acyl-carrier protein] => 3-Oxodecanoyl-[acp]. Octanoyl-[acp] + Malonyl-[acyl-carrier protein] <=> 3-Oxodecanoyl-[acp] + CO2 + Acyl-carrier protein (R04960, EC 2.3.1.179). Catalysed by 3-oxoacyl-[acyl-carrier-protein] synthase II: Nos7107_2460, Nos7107_2720.
(14) 3-Oxodecanoyl-[acp] <=> (3R)-3-Hydroxydecanoyl-[acyl-carrier protein]. (3R)-3-Hydroxydecanoyl-[acyl-carrier protein] + NADP+ <=> 3-Oxodecanoyl-[acp] + NADPH (R04534, EC 1.1.1.100). Catalysed by 3-oxoacyl-[acyl-carrier protein] reductase: Nos7107_0953, Nos7107_5203.
(15) (3R)-3-Hydroxydecanoyl-[acyl-carrier protein] <=> trans-Dec-2-enoyl-[acp]. (3R)-3-Hydroxydecanoyl-[acyl-carrier protein] <=> trans-Dec-2-enoyl-[acp] + H2O (R04535, EC 4.2.1.59). Catalysed by 3-hydroxyacyl-[acyl-carrier-protein] dehydratase: Nos7107_3002.
(16) trans-Dec-2-enoyl-[acp] <=> Decanoyl-[acp]. Decanoyl-[acp] + NAD+ <=> trans-Dec-2-enoyl-[acp] + NADH + H+ (R04961, EC 1.3.1.9). Catalysed by enoyl-[acyl-carrier protein] reductase I: Nos7107_2479. Alternatively: Decanoyl-[acp] + NADP+ <=> trans-Dec-2-enoyl-[acp] + NADPH + H+ (R04962, EC 1.3.1.10). Catalysed by enoyl-[acyl-carrier protein] reductase I: Nos7107_2479.
(17) Decanoyl-[acp] + Malonyl-[acyl-carrier protein] => 3-Oxododecanoyl-[acp]. Decanoyl-[acp] + Malonyl-[acyl-carrier protein] <=> 3-Oxododecanoyl-[acp] + CO2 + Acyl-carrier protein (R04963, EC 2.3.1.179). Catalysed by 3-oxoacyl-[acyl-carrier-protein] synthase II: Nos7107_2460, Nos7107_2720.
(18) 3-Oxododecanoyl-[acp] <=> (3R)-3-Hydroxydodecanoyl-[acyl-carrier protein]. (3R)-3-Hydroxydodecanoyl-[acyl-carrier protein] + NADP+ <=> 3-Oxododecanoyl-[acp] + NADPH + H+ (R04964, EC 1.1.1.100). Catalysed by 3-oxoacyl-[acyl-carrier protein] reductase: Nos7107_0953, Nos7107_5203.
(19) (3R)-3-Hydroxydodecanoyl-[acyl-carrier protein] <=> trans-Dodec-2-enoyl-[acp]. (3R)-3-Hydroxydodecanoyl-[acyl-carrier protein] <=> trans-Dodec-2-enoyl-[acp] + H2O (R04965, EC 4.2.1.59). Catalysed by 3-hydroxyacyl-[acyl-carrier-protein] dehydratase: Nos7107_3002.
(20) trans-Dodec-2-enoyl-[acp] <=> Dodecanoyl-[acyl-carrier protein]. Dodecanoyl-[acyl-carrier protein] + NAD+ <=> trans-Dodec-2-enoyl-[acp] + NADH + H+ (R04724, EC 1.3.1.9). Catalysed by enoyl-[acyl-carrier protein] reductase I: Nos7107_2479. Alternatively: Dodecanoyl-[acyl-carrier protein] + NADP+ <=> trans-Dodec-2-enoyl-[acp] + NADPH + H+ (R04725, EC 1.3.1.10). Catalysed by enoyl-[acyl-carrier protein] reductase I: Nos7107_2479.
(21) Dodecanoyl-[acyl-carrier protein] + Malonyl-[acyl-carrier protein] => 3-Oxotetradecanoyl-[acp]. Dodecanoyl-[acyl-carrier protein] + Malonyl-[acyl-carrier protein] <=> 3-Oxotetradecanoyl-[acp] + CO2 + Acyl-carrier protein (R04726, EC 2.3.1.179). Catalysed by 3-oxoacyl-[acyl-carrier-protein] synthase II: Nos7107_2460, Nos7107_2720.
(22) 3-Oxotetradecanoyl-[acp] <=> (3R)-3-Hydroxytetradecanoyl-[acyl-carrier protein]. (3R)-3-Hydroxytetradecanoyl-[acyl-carrier protein] + NADP+ <=> 3-Oxotetradecanoyl-[acp] + NADPH + H+ (R04566, EC 1.1.1.100). Catalysed by 3-oxoacyl-[acyl-carrier protein] reductase: Nos7107_0953, Nos7107_5203.
(23) (3R)-3-Hydroxytetradecanoyl-[acyl-carrier protein] <=> trans-Tetradec-2-enoyl-[acp]. (3R)-3-Hydroxytetradecanoyl-[acyl-carrier protein] <=> trans-Tetradec-2-enoyl-[acp] + H2O (R04568, EC 4.2.1.59). Catalysed by 3-hydroxyacyl-[acyl-carrier-protein] dehydratase: Nos7107_3002.
(24) trans-Tetradec-2-enoyl-[acp] <=> Tetradecanoyl-[acp]. Tetradecanoyl-[acp] + NAD+ <=> trans-Tetradec-2-enoyl-[acp] + NADH + H+ (R04966, EC 1.3.1.9). Catalysed by enoyl-[acyl-carrier protein] reductase I: Nos7107_2479. Alternatively: Tetradecanoyl-[acp] + NADP+ <=> trans-Tetradec-2-enoyl-[acp] + NADPH + H+ (R04967, EC 1.3.1.10). Catalysed by enoyl-[acyl-carrier protein] reductase I: Nos7107_2479.
(25) Tetradecanoyl-[acp] + Malonyl-[acyl-carrier protein] => 3-Oxohexadecanoyl-[acp]. Tetradecanoyl-[acp] + Malonyl-[acyl-carrier protein] <=> 3-Oxohexadecanoyl-[acp] + CO2 + Acyl-carrier protein (R04968, EC 2.3.1.179). Catalysed by 3-oxoacyl-[acyl-carrier-protein] synthase II: Nos7107_2460, Nos7107_2720.
(26) 3-Oxohexadecanoyl-[acp] <=> (3R)-3-Hydroxypalmitoyl-[acyl-carrier protein]. (3R)-3-Hydroxypalmitoyl-[acyl-carrier protein] + NADP+ <=> 3-Oxohexadecanoyl-[acp] + NADPH + H+ (R04543, EC 1.1.1.100). Catalysed by 3-oxoacyl-[acyl-carrier protein] reductase: Nos7107_0953, Nos7107_5203.
(27) (3R)-3-Hydroxypalmitoyl-[acyl-carrier protein] <=> trans-Hexadec-2-enoyl-[acp]. (3R)-3-Hydroxypalmitoyl-[acyl-carrier protein] <=> trans-Hexadec-2-enoyl-[acp] + H2O (R04544, EC 4.2.1.59). Catalysed by 3-hydroxyacyl-[acyl-carrier-protein] dehydratase: Nos7107_3002.
(28) trans-Hexadec-2-enoyl-[acp] <=> Hexadecanoyl-[acp]. Hexadecanoyl-[acp] + NAD+ <=> trans-Hexadec-2-enoyl-[acp] + NADH + H+ (R04969, EC 1.3.1.9). Catalysed by enoyl-[acyl-carrier protein] reductase I: Nos7107_2479. Alternatively: Hexadecanoyl-[acp] + NADP+ <=> trans-Hexadec-2-enoyl-[acp] + NADPH + H+ (R04970, EC 1.3.1.10). Catalysed by enoyl-[acyl-carrier protein] reductase I: Nos7107_2479.

[Reaction sequence 2 (genes listed for only part of it)]
(1) Acetyl-CoA <=> Malonyl-CoA. ATP + Acetyl-CoA + HCO3- <=> ADP + Orthophosphate + Malonyl-CoA (R00742, EC 6.4.1.2). Catalysed by acetyl-CoA carboxylase, biotin carboxylase subunit: Nos7107_1610; acetyl-CoA carboxylase carboxyl transferase subunit alpha: Nos7107_1026; acetyl-CoA carboxylase carboxyl transferase subunit beta: Nos7107_5397; acetyl-CoA carboxylase biotin carboxyl carrier protein: Nos7107_2261.
(2) Malonyl-CoA => Malonyl-[acyl-carrier protein]. Malonyl-CoA + Acyl-carrier protein <=> CoA + Malonyl-[acyl-carrier protein] (R01626, EC 2.3.1.39). Catalysed by [acyl-carrier-protein] S-malonyltransferase: Nos7107_1758.
(3) From the substrate of step 1: Acetyl-CoA => Acetyl-[acyl-carrier protein]. Reaction R01624. No gene is listed for this step.
(4) Acetyl-[acyl-carrier protein] + Malonyl-[acyl-carrier protein] => Acetoacetyl-[acp]. Reaction R04355 (Nos7107_2460, Nos7107_2720), as in step 1 of reaction sequence 1.
Alternative to steps 3-4: Acetyl-CoA + Malonyl-[acyl-carrier protein] => Acetoacetyl-[acp]. Acetyl-CoA + Malonyl-[acyl-carrier protein] <=> Acetoacetyl-[acp] + CoA + CO2 (R10707, EC 2.3.1.180). Catalysed by 3-oxoacyl-[acyl-carrier-protein] synthase III: Nos7107_1757.

[Further reactions]
Hexadecanoic acid => Palmitoyl-CoA. ATP + Hexadecanoic acid + CoA <=> AMP + Palmitoyl-CoA + Diphosphate (R01280, EC 6.2.1.3). Catalysed by long-chain-fatty-acid---CoA ligase: Nos7107_1709.
Acyl-[acyl-carrier protein] + Malonyl-[acyl-carrier protein] => 3-Oxoacyl-[acyl-carrier protein]. Acyl-[acyl-carrier protein] + Malonyl-[acyl-carrier protein] <=> 3-Oxoacyl-[acyl-carrier protein] + CO2 + Acyl-carrier protein (R02768, EC 2.3.1.179). Catalysed by 3-oxoacyl-[acyl-carrier-protein] synthase II: Nos7107_2460, Nos7107_2720.
3-Oxoacyl-[acyl-carrier protein] <=> (3R)-3-Hydroxyacyl-[acyl-carrier protein]. (3R)-3-Hydroxyacyl-[acyl-carrier protein] + NADP+ <=> 3-Oxoacyl-[acyl-carrier protein] + NADPH + H+ (R02767, EC 1.1.1.100). Catalysed by 3-oxoacyl-[acyl-carrier protein] reductase: Nos7107_0953, Nos7107_5203.
(3R)-3-Hydroxyacyl-[acyl-carrier protein] <=> trans-2,3-Dehydroacyl-[acyl-carrier protein]. (3R)-3-Hydroxyacyl-[acyl-carrier protein] <=> trans-2,3-Dehydroacyl-[acyl-carrier protein] + H2O (R10208, EC 4.2.1.59). Catalysed by 3-hydroxyacyl-[acyl-carrier-protein] dehydratase: Nos7107_3002.
trans-2,3-Dehydroacyl-[acyl-carrier protein] <=> Acyl-[acyl-carrier protein]. Acyl-[acyl-carrier protein] + NAD+ <=> trans-2,3-Dehydroacyl-[acyl-carrier protein] + NADH + H+ (R01403, EC 1.3.1.9). Catalysed by enoyl-[acyl-carrier protein] reductase I: Nos7107_2479.
trans-2,3-Dehydroacyl-[acyl-carrier protein] <=> Acyl-[acyl-carrier protein]. Acyl-[acyl-carrier protein] + NADP+ <=> trans-2,3-Dehydroacyl-[acyl-carrier protein] + NADPH + H+ (R01404, EC 1.3.1.10). Catalysed by enoyl-[acyl-carrier protein] reductase I: Nos7107_2479.
Hexadecanoyl-[acp] + Malonyl-[acyl-carrier protein] => 3-Oxostearoyl-[acp]. Hexadecanoyl-[acp] + Malonyl-[acyl-carrier protein] <=> 3-Oxostearoyl-[acp] + Acyl-carrier protein + CO2 (R07762, EC 2.3.1.179). Catalysed by 3-oxoacyl-[acyl-carrier-protein] synthase II: Nos7107_2460, Nos7107_2720.
3-Oxostearoyl-[acp] <=> (3R)-3-Hydroxyoctadecanoyl-[acyl-carrier protein]. 3-Oxostearoyl-[acp] + NADPH + H+ <=> (3R)-3-Hydroxyoctadecanoyl-[acyl-carrier protein] + NADP+ (R07763, EC 1.1.1.100). Catalysed by 3-oxoacyl-[acyl-carrier protein] reductase: Nos7107_0953, Nos7107_5203.
(3R)-3-Hydroxyoctadecanoyl-[acyl-carrier protein] <=> (2E)-Octadecenoyl-[acp]. (3R)-3-Hydroxyoctadecanoyl-[acyl-carrier protein] <=> (2E)-Octadecenoyl-[acp] + H2O (R07764, EC 2.3.1.-, 4.2.1.-). Catalysed by 3-hydroxyacyl-[acyl-carrier-protein] dehydratase: Nos7107_3002.
(2E)-Octadecenoyl-[acp] <=> Octadecanoyl-[acyl-carrier protein]. (2E)-Octadecenoyl-[acp] + NADH + H+ <=> Octadecanoyl-[acyl-carrier protein] + NAD+ (R07765, EC 1.3.1.9). Catalysed by enoyl-[acyl-carrier protein] reductase I: Nos7107_2479.
Long-chain fatty acid => Long-chain acyl-CoA. ATP + Long-chain fatty acid + CoA <=> AMP + Diphosphate + Long-chain acyl-CoA (R00390, EC 6.2.1.3). Catalysed by long-chain-fatty-acid---CoA ligase: Nos7107_1709.
Malonate => Malonyl-CoA. ATP + Malonate + CoA <=> AMP + Diphosphate + Malonyl-CoA (R12300, EC 6.2.1.76, 6.2.1.-). Catalysed by malonyl-CoA/methylmalonyl-CoA synthetase: Nos7107_4348.

[Other genes on the map]
Nos7107_2721: Acyl carrier protein [K02078]

The pathway described above: Fatty acid biosynthesis - Nostoc sp. PCC 7107
KEGG pathway nos00061
Class: Metabolism > Lipid metabolism

[Modules complete in this genome]
beta-Oxidation, acyl-CoA synthesis (M00086)
Fatty acid biosynthesis, initiation (M00082)
Fatty acid biosynthesis, elongation (M00083)
